Cardiolipin Biosynthesis CL(i-13:0/a-25:0/i-18:0/a-21:0)[rac] (SMP0427869)

Organism: Mus musculus
Category: Metabolite Pathway / Metabolic

Summary:
Cardiolipin (CL) is an important component of the inner mitochondrial membrane where it constitutes about 20% of the total lipid composition. It is essential for the optimal function of numerous enzymes that are involved in mitochondrial energy metabolism (Wikipedia). Cardiolipin biosynthesis occurs mainly in the mitochondria, but there also exists an alternative synthesis route for CDP-diacylglycerol that takes place in the endoplasmic reticulum. This second route may supplement this pathway. All membrane-localized enzymes are coloured dark green in the image. First, dihydroxyacetone phosphate (or glycerone phosphate) from glycolysis is used by the cytosolic enzyme glycerol-3-phosphate dehydrogenase [NAD(+)] to synthesize sn-glycerol 3-phosphate. Second, the mitochondrial outer membrane enzyme glycerol-3-phosphate acyltransferase esterifies an acyl-group to the sn-1 position of sn-glycerol 3-phosphate to form 1-acyl-sn-glycerol 3-phosphate (lysophosphatidic acid or LPA). Third, the enzyme 1-acyl-sn-glycerol-3-phosphate acyltransferase converts LPA into phosphatidic acid (PA or 1,2-diacyl-sn-glycerol 3-phosphate) by esterifying an acyl-group to the sn-2 position of the glycerol backbone. PA is then transferred to the inner mitochondrial membrane to continue cardiolipin synthesis. Fourth, magnesium-dependent phosphatidate cytidylyltransferase catalyzes the conversion of PA into CDP-diacylglycerol. Fifth, CDP-diacylglycerol--glycerol-3-phosphate 3-phosphatidyltransferase synthesizes phosphatidylglycerophosphate (PGP). Sixth, phosphatidylglycerophosphatase and protein-tyrosine phosphatase dephosphorylates PGP to form phosphatidylglycerol (PG). Last, cardiolipin synthase catalyzes the synthesis of cardiolipin by transferring a phosphatidyl group from a second CDP-diacylglycerol to PG. It requires a divalent metal cation cofactor.

References:
PMID 3027100, PMID 3755721, PMID 3015943, PMID 1721057, PMID 16682971, PMID 16141072